Organism: Mus musculus
Category: Metabolic
Propagated by homology from PW042649

Description:
A triglyceride (TG, triacylglycerol, TAG, or triacylglyceride) is an ester derived from glycerol and three fatty acids. Triglycerides are the main constituents of body fat in humans and other animals, as well as vegetable fat. They are also present in the blood to enable the bidirectional transference of adipose fat and blood glucose from the liver, and are a major component of human skin oils (Wikipedia). De novo biosynthesis of triglycerides is also known as the phosphatidic acid pathway, and it is mainly associated with the liver and adipose tissue. All membrane-localized enzymes are coloured dark green in the image. First, dihydroxyacetone phosphate (or glycerone phosphate) from glycolysis is used by the cytosolic enzyme glycerol-3-phosphate dehydrogenase [NAD(+)] to synthesize sn-glycerol 3-phosphate. Second, the mitochondrial outer membrane enzyme glycerol-3-phosphate acyltransferase esterifies an acyl-group to the sn-1 position of sn-glycerol 3-phosphate to form 1-acyl-sn-glycerol 3-phosphate (lysophosphatidic acid or LPA). The next three steps are localized to the endoplasmic reticulum membrane. The enzyme 1-acyl-sn-glycerol-3-phosphate acyltransferase converts LPA into phosphatidic acid (1,2-diacyl-sn-glycerol 3-phosphate) by esterifying an acyl-group to the sn-2 position of the glycerol backbone. Next, magnesium-dependent phosphatidate phosphatase catalyzes the conversion of phosphatidic acid into diacylglycerol. Last, the enzyme diacylglycerol O-acyltransferase synthesizes triacylglycerol from diacylglycerol and a fatty acyl-CoA.

Steps:
1. NADH + Dihydroxyacetone phosphate + Hydrogen Ion => NAD + Glycerol 3-phosphate; catalyst: Glycerol-3-phosphate dehydrogenase [NAD(+)], cytoplasmic (Gpd1)
2. Isodocosanoyl-CoA + Glycerol 3-phosphate => Coenzyme A + LPA(i-22:0/0:0); catalyst: Glycerol-3-phosphate acyltransferase 1, mitochondrial (Gpam)
3. Transport: LPA(i-22:0/0:0) [Mitochondrial Outer Membrane] => LPA(i-22:0/0:0) [Endoplasmic Reticulum Membrane]
4. LPA(i-22:0/0:0) + Palmityl-CoA => Coenzyme A + PA(i-22:0/16:0); catalyst: 1-acyl-sn-glycerol-3-phosphate acyltransferase beta (Agpat2)
5. Water + PA(i-22:0/16:0) => DG(i-22:0/16:0/0:0) + Phosphate; catalyst: Phosphatidate phosphatase LPIN1 (Lpin1)
6. DG(i-22:0/16:0/0:0) + Isopentadecanoyl-CoA => Coenzyme A + TG(i-22:0/16:0/i-15:0); catalyst: Diacylglycerol O-acyltransferase 1 (Dgat1)

Linked pathways:
Glycolysis via Dihydroxyacetone phosphate

Proteins:
Diacylglycerol O-acyltransferase 1 (Dgat1, Q9Z2A7); Glycerol-3-phosphate acyltransferase 1, mitochondrial (Gpam, Q61586); Phosphatidate phosphatase LPIN1 (Lpin1, Q91ZP3); 1-acyl-sn-glycerol-3-phosphate acyltransferase beta (Agpat2, Q8K3K7); Glycerol-3-phosphate dehydrogenase [NAD(+)], cytoplasmic (Gpd1, P13707)

Metabolites:
Coenzyme A; DG(i-22:0/16:0/0:0); Dihydroxyacetone phosphate; Glycerol 3-phosphate; Hydrogen Ion; Isodocosanoyl-CoA; Isopentadecanoyl-CoA; LPA(i-22:0/0:0); NAD; NADH; PA(i-22:0/16:0); Palmityl-CoA; Phosphate; TG(i-22:0/16:0/i-15:0); Water

References:
PMID 8944226

Pathway: De Novo Triacylglycerol Biosynthesis TG(i-22:0/16:0/i-15:0) (SMP0104257, PW105297)